Path2Models BMID000000140282: Glycine, serine and threonine metabolism
Organism: Magnetococcus sp. (strain MC-1)
19 reactions and 23 genes.
The model assigns no subsystems; reactions are grouped by the KEGG pathway of their KEGG reaction, so a group may be only a fragment of its pathway. Arrows are two-way because the pipeline did not curate directions.

- ATP + L-aspartate(1-) <=> 4-phosphonato-L-aspartic acid(2-) + ADP in the intracellular. ATP:L-aspartate 4-phosphotransferase (EC 2.7.2.4), encoded by Mmc1_0966.
- H(+) + 4-phosphonato-L-aspartic acid(2-) + NADPH <=> L-aspartate 4-semialdehyde + NADP(+) + phosphate in the intracellular. L-Aspartate-4-semialdehyde:NADP+ oxidoreductase (phosphorylating) (EC 1.2.1.11), encoded by Mmc1_1782.
- H(+) + NADH(2-) + L-aspartate 4-semialdehyde <=> L-homoserine zwitterion + NAD(+) in the intracellular. L-Homoserine:NAD+ oxidoreductase (EC 1.1.1.3), encoded by Mmc1_1756.
- H(+) + O-phosphonato-L-homoserine(2-) + ADP <=> ATP + L-homoserine zwitterion in the intracellular. ATP:L-homoserine O-phosphotransferase (EC 2.7.1.39), encoded by Mmc1_0824.
- H(+) + L-aspartate 4-semialdehyde + NADPH <=> L-homoserine zwitterion + NADP(+) in the intracellular. L-homoserine:NADP+ oxidoreductase (EC 1.1.1.3), encoded by Mmc1_1756.
- H(+) + NADH(2-) + 3-phospho-hydroxypyruvate <=> 3-phospho-D-glycerate + NAD(+) in the intracellular. 3-Phospho-D-glycerate:NAD+ 2-oxidoreductase (EC 1.1.1.95), encoded by Mmc1_1423.
- 3-phospho-D-glycerate <=> 2-phospho-D-glycerate in the intracellular. 2-Phospho-D-glycerate 2,3-phosphomutase (EC 5.4.2.1, 5.4.2.4), encoded by Mmc1_0703 or Mmc1_0814 or Mmc1_3511.
- H(+) + NADH(2-) + lipoylprotein <=> dihydrolipoylprotein + NAD(+) in the intracellular. dihydrolipoylprotein:NAD+ oxidoreductase (EC 1.8.1.4), encoded by Mmc1_1453 or Mmc1_2397 or Mmc1_3245.
- NH4(+) + dihydrolipoylprotein + (6R)-5,10-methylenetetrahydrofolate <=> (6S)-5,6,7,8-tetrahydrofolate + S(8)-aminomethyldihydrolipoylprotein in the intracellular. S-aminomethyldihydrolipoylprotein:(6S)-tetrahydrofolate aminomethyltransferase (ammonia-forming) (EC 2.1.2.10), encoded by Mmc1_1559 or Mmc1_0169.
- CO(2) + S(8)-aminomethyldihydrolipoylprotein <=> glycine + lipoylprotein in the intracellular. glycine:lipoylprotein oxidoreductase (decarboxylating and acceptor-aminomethylating) (EC 1.4.4.2), encoded by Mmc1_1560 or Mmc1_1561.
- (6R)-5,10-methylenetetrahydrofolate + H2O + glycine <=> L-serine + (6S)-5,6,7,8-tetrahydrofolate in the intracellular. 5,10-Methylenetetrahydrofolate:glycine hydroxymethyltransferase (EC 2.1.2.1), encoded by Mmc1_0169 or Mmc1_1559.
- NH4(+) + pyruvate <=> L-serine in the intracellular. L-serine ammonia-lyase (EC 4.2.1.13, 4.3.1.15, 4.3.1.17, 4.3.1.19), encoded by Mmc1_3647.
- H(+) + CMP + 3-sn-phosphatidyl-L-serine <=> a CDP-diacylglycerol + L-serine in the intracellular. CDP-diacylglycerol:L-serine 3-phosphatidyltransferase (EC 2.7.8.8), encoded by Mmc1_0902.
- H2O + D-glyceraldehyde 3-phosphate + L-tryptophan zwitterion <=> L-serine + (1S,2R)-1-C-(indol-3-yl)glycerol 3-phosphate(2-) in the intracellular. L-serine hydro-lyase [adding 1-C-(indol-3-yl)glycerol 3-phosphate; L-tryptophan and glyceraldehyde-3-phosphate-forming] (EC 4.2.1.20), encoded by Mmc1_0337 or Mmc1_0338 or Mmc1_0346.
- L-serine + glyoxylate <=> glycine + 3-hydroxypyruvate in the intracellular. L-Serine:glyoxylate aminotransferase (EC 2.6.1.45), encoded by Mmc1_0169.
- 2-oxoglutarate + O-phospho-L-serine <=> 3-phospho-hydroxypyruvate + L-glutamate in the intracellular. 3-Phosphoserine:2-oxoglutarate aminotransferase (EC 2.6.1.52), encoded by Mmc1_1422.
- NH4(+) + 2-oxobutanoate <=> L-threonine zwitterion in the intracellular. L-threonine ammonia-lyase (2-oxobutanoate-forming) (EC 4.3.1.19), encoded by Mmc1_3647.
- O-phosphonato-L-homoserine(2-) + H2O <=> L-threonine zwitterion + phosphate in the intracellular. O-phospho-L-homoserine phosphate-lyase (adding water;L-threonine-forming) (EC 4.2.3.1, 4.2.99.2), encoded by Mmc1_0459.
- homocysteine zwitterion + betaine <=> N,N-dimethylglycine zwitterion + L-methionine zwitterion in the intracellular. Trimethylaminoacetate:L-homosysteine S-methyltransferase (EC 2.1.1.5), encoded by Mmc1_3690.